A KEGG organism pathway
Organism: Helicobacter pylori Puno135 (Prokaryotes > Bacteria > Campylobacterota > Helicobacter)
Derived from the reference map by orthology, which does not show that the pathway is active here.

## Reactions
  Hydrogen sulfide => L-Cysteine. O-Acetyl-L-serine + Hydrogen sulfide <=> L-Cysteine + Acetate (R00897, EC 2.5.1.47). Catalysed by cysteine synthase: HPPN135_00545.

Name of this pathway: Sulfur cycle - Helicobacter pylori Puno135
KEGG pathway heu01320
Class: Pathway map

## Modules complete in this genome
  Cysteine biosynthesis, serine => cysteine (M00021)
